1841133.4 (emmamglass/bacterialvaginosis_interactions): Carbon fixation in photosynthetic organisms
Organism: Gardnerella sp. 26-12
3 reactions and 3 genes.
The model file names no subsystems; reactions are grouped by the subsystem or pathway that their identifiers have in BiGG, VMH, KEGG or MetaCyc, so a group may be only a fragment of its pathway.
Identifiers like gvg:HMPREF0421_20576 are KEGG genes, often of other species, which seem to stand in for this genome's matching genes.

- 6-O-phosphonato-beta-D-fructofuranose + Phosphate -> H2O + Acetylphosphate + D-Erythrose4-phosphate in the cytosol. D-fructose-6-phosphate D-erythrose-4-phosphate-lyase (adding phosphate, acetyl-phosphate-forming) (EC 4.1.2.22), encoded by gvg:HMPREF0421_20576.
- D-fructose-6-phosphate + Glyceraldehyde3-phosphate <-> D-Xylulose5-phosphate + D-Erythrose4-phosphate in the cytosol. Transketolase, Putative (EC 2.2.1.1), encoded by gva:HMPREF0424_0902.
- Glycerone-phosphate + D-Erythrose4-phosphate <-> Sedoheptulose 1,7-bisphosphate in the cytosol. Sedoheptulose 1,7-Bisphosphate D-Glyceraldehyde-3-Phosphate-Lyase (EC 4.1.2.-, 4.1.2.13), encoded by gva:HMPREF0424_0114.